Cysteine and methionine metabolism in Sinorhizobium meliloti (strain AK83)
Subsystem of Path2Models BMID000000140734, a genome-scale metabolic model of Sinorhizobium meliloti (strain AK83). It holds 38 reactions and 67 genes.
The model assigns no subsystems; reactions are grouped by the KEGG pathway of their KEGG reaction, so a group may be only a fragment of its pathway. Arrows are two-way because the pipeline did not curate directions.

1. L-serine hydro-lyase (adding homocysteine; L-cystathionine-forming), EC 4.2.1.22
   H2O + L-cystathionine dizwitterion <=> homocysteine zwitterion + L-serine  (intracellular)
   Genes: Sinme_6864

2. O4-succinyl-L-homoserine:hydrogen sulfide S-(3-amino-3-carboxypropyl)transferase, EC 2.5.1.-, 2.5.1.48, 4.2.99.9
   O-succinyl-L-homoserinate(1-) + hydrogen sulfide <=> homocysteine zwitterion + succinate(2-)  (intracellular)
   Genes: Sinme_0166 or MetaCyc_GJDT_168_MONOMER

3. 5-Methyltetrahydrofolate:L-homocysteine S-methyltransferase, EC 2.1.1.13, 2.1.1.14
   L-methionine zwitterion + (6S)-5,6,7,8-tetrahydrofolate <=> homocysteine zwitterion + 5-methyltetrahydrofolate(2-)  (intracellular)
   Genes: Sinme_1942 or Sinme_1959 or Sinme_3034 or MetaCyc_GJDT_1975_MONOMER or MetaCyc_GJDT_1982_MONOMER or MetaCyc_GJDT_1992_MONOMER or MetaCyc_GJDT_3086_MONOMER

4. L-cystathionine L-homocysteine-lyase (deaminating; pyruvate-forming), EC 4.4.1.8
   H2O + L-cystathionine dizwitterion <=> homocysteine zwitterion + NH4(+) + pyruvate  (intracellular)
   Genes: Sinme_1282 or MetaCyc_GJDT_1301_MONOMER or MetaCyc_GJDT_2596_MONOMER

5. S-Adenosyl-L-homocysteine hydrolase, EC 3.3.1.1
   S-adenosyl-L-homocysteine + H2O <=> homocysteine zwitterion + adenosine  (intracellular)
   Genes: Sinme_3370 or MetaCyc_GJDT_3425_MONOMER

6. O-acetyl-L-homoserine:hydrogen sulfide S-(3-amino-3-carboxypropyl)transferase, EC 2.5.1.49, 4.2.99.10, 4.2.99.8
   O-acetyl-L-homoserine zwitterion + hydrogen sulfide <=> homocysteine zwitterion + acetate  (intracellular)
   Genes: Sinme_1046

7. O3-acetyl-L-serine:hydrogen-sulfide 2-amino-2-carboxyethyltransferase, EC 2.5.1.47, 2.5.1.49, 2.5.1.65, 4.2.99.8
   acetate + L-cysteine zwitterion <=> O-acetyl-L-serine zwitterion + hydrogen sulfide  (intracellular)
   Genes: Sinme_1520 or Sinme_3670 or MetaCyc_GJDT_6926_MONOMER or MetaCyc_GJDT_1057_MONOMER or MetaCyc_GJDT_1545_MONOMER or MetaCyc_GJDT_3735_MONOMER

8. acetyl-CoA:L-serine O-acetyltransferase, EC 2.3.1.30
   CoA + O-acetyl-L-serine zwitterion <=> acetyl-CoA(4-) + L-serine  (intracellular)
   Genes: Sinme_1286 or MetaCyc_GJDT_1305_MONOMER

9. L-Serine hydro-lyase, EC 4.3.1.17
   2-aminoacrylic acid + H2O <=> L-serine  (intracellular)
   Genes: Sinme_1204

10. O3-Acetyl-L-serine acetate-lyase (adding hydrogen sulfide), EC 2.5.1.47, 2.5.1.48
   H(+) + S-sulfo-L-cysteine + acetate <=> trioxidosulfanidosulfate(1-) + O-acetyl-L-serine zwitterion  (intracellular)
   Genes: MetaCyc_GJDT_6926_MONOMER or MetaCyc_GJDT_1057_MONOMER or MetaCyc_GJDT_1545_MONOMER or MetaCyc_GJDT_3735_MONOMER

11. 3-Mercaptopyruvate:cyanide sulfurtransferase, EC 2.8.1.2
   pyruvate + trioxidosulfanidosulfate(1-) <=> 3-mercaptopyruvate + HSO(3)(-)  (intracellular)
   Genes: Sinme_1522 or Sinme_4723

12. L-cysteine:2-oxoglutarate aminotransferase, EC 2.6.1.1
   2-oxoglutarate + L-cysteine zwitterion <=> 3-mercaptopyruvate + glutamate(1-)  (intracellular)
   Genes: Sinme_2370 or Sinme_3283 or Sinme_5759 or Sinme_6917

13. L-Cysteine:2-oxoglutarate aminotransferase, EC 2.6.1.1, 2.6.1.3
   2-oxoglutarate + L-cysteine zwitterion <=> 3-mercaptopyruvate + L-glutamate  (intracellular)
   Genes: Sinme_2370 or Sinme_3283 or Sinme_5759 or Sinme_6917

14. R07396, EC 2.6.1.2, 2.6.1.42, 2.6.1.5, 2.6.1.57, 2.6.1.6, 2.6.1.73
   4-methylthio-2-oxobutanoate + L-glutamate <=> 2-oxoglutarate + L-methionine zwitterion  (intracellular)
   Genes: Sinme_3636

15. L-cysteate:2-oxoglutarate aminotransferase, EC 2.6.1.1
   2-oxoglutarate + L-cysteate(1-) <=> 3-sulfonatopyruvate(2-) + L-glutamate  (intracellular)
   Genes: Sinme_2370 or Sinme_3283 or Sinme_5759 or Sinme_6917 or MetaCyc_GJDT_6979_MONOMER or MetaCyc_GJDT_5824_MONOMER or MetaCyc_GJDT_201_MONOMER or MetaCyc_GJDT_212_MONOMER or MetaCyc_GJDT_1132_MONOMER or MetaCyc_GJDT_1977_MONOMER or MetaCyc_GJDT_2407_MONOMER or MetaCyc_GJDT_2588_MONOMER or MetaCyc_GJDT_3338_MONOMER

16. 3-sulfino-L-alanine:2-oxoglutarate aminotransferase, EC 2.6.1.-, 2.6.1.1
   2-oxoglutarate + 3-sulfino-L-alanine <=> 3-sulfinyl-pyruvate + L-glutamate  (intracellular)
   Genes: Sinme_2370 or Sinme_3283 or Sinme_5759 or Sinme_6917

17. ATP:L-methionine S-adenosyltransferase, EC 2.5.1.6
   H2O + ATP + L-methionine zwitterion <=> diphosphate(3-) + S-adenosyl-L-methionine + phosphate  (intracellular)
   Genes: Sinme_0044 or MetaCyc_GJDT_44_MONOMER

18. S-Adenosyl-L-methionine:L-homocysteine S-methyltransferase, EC 2.1.1.-, 2.1.1.10
   H(+) + S-adenosyl-L-homocysteine + L-methionine zwitterion <=> homocysteine zwitterion + S-adenosyl-L-methionine  (intracellular)
   Genes: Sinme_1942 or Sinme_1959 or Sinme_3034

19. O-acetyl-L-homoserine acetate-lyase (L-homocysteine forming), EC 2.5.1.49
   H(+) + thioredoxin + trioxidosulfanidosulfate(1-) + O-acetyl-L-homoserine zwitterion <=> homocysteine zwitterion + thioredoxin disulfide + acetate + HSO(3)(-)  (intracellular)
   Genes: Sinme_1046

20. Trimethylaminoacetate:L-homosysteine S-methyltransferase, EC 2.1.1.5
   homocysteine zwitterion + betaine <=> N,N-dimethylglycine zwitterion + L-methionine zwitterion  (intracellular)
   Genes: Sinme_1942 or Sinme_1959 or Sinme_3034

21. L-methionine methanethiol-lyase (deaminating;2-oxobutanoate-forming), EC 4.4.1.11
   H2O + L-methionine zwitterion <=> NH4(+) + 2-oxobutanoate + methanethiol  (intracellular)
   Genes: Sinme_2258

22. O-Succinyl-L-homoserine succinate-lyase (deaminating; 2-oxobutanoate-forming), EC 2.5.1.48, 4.2.99.9
   H(+) + H2O + O-succinyl-L-homoserinate(1-) <=> 2 H(+) + NH4(+) + 2-oxobutanoate + succinate(2-)  (intracellular)
   Genes: MetaCyc_GJDT_3468_MONOMER

23. L-Cystine L-Cysteine-lyase (deaminating), EC 4.4.1.1, 4.4.1.8
   H2O + L-cystine zwitterion <=> NH4(+) + pyruvate + 3-disulfanyl-L-alanine zwitterion  (intracellular)
   Genes: Sinme_1282

24. L-Cysteine hydrogen-sulfide-lyase (deaminating; pyruvate-forming), EC 4.1.99.1, 4.4.1.1, 4.4.1.8
   H2O + L-cysteine zwitterion <=> H(+) + NH4(+) + pyruvate + hydrogen sulfide  (intracellular)
   Genes: Sinme_1282

25. L-Methionine:oxygen oxidoreductase (deaminating), EC 1.4.3.2
   H2O + dioxygen + L-methionine zwitterion <=> NH4(+) + hydrogen peroxide + 4-methylthio-2-oxobutanoate  (intracellular)
   Genes: Sinme_3636

26. O-Succinyl-L-homoserine succinate-lyase (adding cysteine), EC 2.5.1.48, 4.2.99.9
   H(+) + succinate(2-) + L-cystathionine dizwitterion <=> L-cysteine zwitterion + O-succinyl-L-homoserinate(1-)  (intracellular)
   Genes: MetaCyc_GJDT_3468_MONOMER

27. Succinyl-CoA:L-homoserine O-succinyltransferase, EC 2.3.1.46
   CoA + O-succinyl-L-homoserinate(1-) <=> L-homoserine zwitterion + succinyl-CoA(5-)  (intracellular)
   Genes: Sinme_3176

28. L-Homoserine:NAD+ oxidoreductase, EC 1.1.1.3
   H(+) + NADH(2-) + L-aspartate 4-semialdehyde <=> L-homoserine zwitterion + NAD(+)  (intracellular)
   Genes: Sinme_1626

29. L-homoserine:NADP+ oxidoreductase, EC 1.1.1.3
   H(+) + L-aspartate 4-semialdehyde + NADPH <=> L-homoserine zwitterion + NADP(+)  (intracellular)
   Genes: Sinme_1626 or MetaCyc_GJDT_1659_MONOMER

30. L-Aspartate-4-semialdehyde:NADP+ oxidoreductase (phosphorylating), EC 1.2.1.11
   H(+) + 4-phosphonato-L-aspartic acid(2-) + NADPH <=> L-aspartate 4-semialdehyde + NADP(+) + phosphate  (intracellular)
   Genes: Sinme_3307 or Sinme_6420 or Sinme_6489 or Sinme_6729 or MetaCyc_GJDT_6792_MONOMER or MetaCyc_GJDT_6483_MONOMER or MetaCyc_GJDT_6552_MONOMER or MetaCyc_GJDT_3362_MONOMER

31. 5-Methyltetrahydropteroyltri-L-glutamate:L-homocysteine S-methyltransferase, EC 2.1.1.14
   homocysteine zwitterion + 5-methyltetrahydropteroyltri-L-glutamate(4-) <=> tetrahydropteroyltri-L-glutamate(4-) + L-methionine zwitterion  (intracellular)
   Genes: Sinme_1942 or Sinme_1959 or Sinme_3034

32. S-(5-deoxy-D-ribos-5-yl)-L-homocysteine homocysteine-lyase [(4S)-4,5-dihydroxypentan-2,3-dione-forming], EC 4.4.1.21
   homocysteine zwitterion + (S)-4,5-dihydroxypentane-2,3-dione <=> S-(5-deoxy-D-ribos-5-yl)-L-homocysteine zwitterion  (intracellular)

33. S-Adenosyl-L-homocysteine homocysteinylribohydrolase, EC 3.2.2.9
   adenine + S-(5-deoxy-D-ribos-5-yl)-L-homocysteine zwitterion <=> S-adenosyl-L-homocysteine + H2O  (intracellular)
   Genes: Sinme_3644 or MetaCyc_GJDT_3709_MONOMER

34. ATP:L-aspartate 4-phosphotransferase, EC 2.7.2.4
   ATP + L-aspartate(1-) <=> 4-phosphonato-L-aspartic acid(2-) + ADP  (intracellular)
   Genes: Sinme_2668 or Sinme_6488 or MetaCyc_GJDT_6793_MONOMER or MetaCyc_GJDT_6551_MONOMER or MetaCyc_GJDT_2710_MONOMER

35. 5-Methylthio-5-deoxy-D-ribose-1-phosphate ketol-isomerase, EC 5.3.1.23
   S-methyl-5-thio-alpha-D-ribose 1-phosphate(2-) <=> S-methyl-5-thio-D-ribulose 1-phosphate(2-)  (intracellular)
   Genes: Sinme_4206 or MetaCyc_GJDT_4271_MONOMER

36. ATP:S5-methyl-5-thio-D-ribose 1-phosphotransferase, EC 2.7.1.100
   H(+) + S-methyl-5-thio-alpha-D-ribose 1-phosphate(2-) + ADP <=> ATP + 5-S-methyl-5-thio-alpha-D-ribofuranose  (intracellular)
   Genes: Sinme_4207 or MetaCyc_GJDT_4272_MONOMER

37. Methylthioadenosine methylthioribohydrolase, EC 3.2.2.16, 3.2.2.9
   adenine + 5-S-methyl-5-thio-alpha-D-ribofuranose <=> 5'-S-methyl-5'-thioadenosine + H2O  (intracellular)
   Genes: Sinme_3644 or MetaCyc_GJDT_3709_MONOMER

38. S-methyl-5'-thioadenosine:phosphate S-methyl-5-thio-alpha-D-ribosyl-transferase, EC 2.4.2.28
   adenine + S-methyl-5-thio-alpha-D-ribose 1-phosphate(2-) <=> 5'-S-methyl-5'-thioadenosine + phosphate  (intracellular)
   Genes: MetaCyc_GJDT_3709_MONOMER